TCA cycle II (plants and fungi) in an organism or community that the file does not name
Subsystem of output_orthofinder_from_ec042 (PaulineGHG/aucomana), a genome-scale metabolic model of an organism or community that the file does not name. It holds 8 reactions and 13 genes.

- 2-oxoglutarate + CoA + NAD+ => succinyl-CoA + CO2 + NADH in the cytosol. 2-oxoglutarate dehydrogenase complex, encoded by EcHS_A0773.
- succinate + CoA + ATP <=> succinyl-CoA + ADP + phosphate in the cytosol. succinyl-CoA synthetase beta chain, encoded by EcHS_A0775.
- (S)-malate <=> H2O + fumarate in the cytosol. fumarate hydratase class I, anaerobic, encoded by (EcHS_A1686) or (EcHS_A1687) or (EcHS_A4363).
- an electron-transfer quinone + succinate <=> an electron-transfer quinol + fumarate in the cytosol. fumarate reductase, encoded by (EcHS_A4397) or (EcHS_A4398).
- (S)-malate + NAD+ <=> oxaloacetate + NADH + H+ in the cytosol. NAD-dependent malic enzyme, encoded by (EcHS_A3425) or (EcHS_A1564).
- acetyl-CoA + H2O + oxaloacetate => citrate + CoA + H+ in the cytosol. citrate synthase, encoded by EcHS_A0768.
- citrate <=> cis-aconitate + H2O in the cytosol. aconitate hydratase 1 (citrate hydro-lyase 1), encoded by (EcHS_A0825) or (EcHS_A1387) or (EcHS_A0122).
- cis-aconitate + H2O <=> D-threo-isocitrate in the cytosol. cis-aconitate hydratase, encoded by (EcHS_A0825) or (EcHS_A1387) or (EcHS_A0122).